378_genome (pavan-kumar-s/community_modelling): glucosylglycerol biosynthesis
Organism: an organism or community that the file does not name
6 reactions and 2 genes.

1. alpha-D-Glucose 1-phosphate 1,6-phosphomutase, EC 5.4.2.2, 2.7.5.1
   Glucose-1-phosphate ⇌ D-glucose-6-phosphate  (cytosol)
   Genes: NODE_1_2227011_2228522

2. D-Ribose 1,5-phosphomutase, EC 5.4.2.2, 2.7.5.1
   Ribose 1-phosphate ⇌ ribose-5-phosphate  (cytosol)
   Genes: NODE_1_2227011_2228522

3. alpha-D-Hexose 1-phosphate 1,6-phosphomutase, EC 5.4.2.2, 2.7.5.1
   alpha-D-Hexose 1-phosphate ⇌ alpha-D-Hexose 6-phosphate  (cytosol)
   Genes: NODE_1_2227011_2228522

4. ADP-glucose:sn-glycerol-3-phosphate 2-b-D-glucosyltransferase, EC 2.4.1.213
   H+ + Glycerol-3-phosphate + ADPglucose ⇌ ADP + 2-(beta-D-Glucosyl)-sn-glycerol 3-phosphate  (cytosol)
   Genes: NODE_3_144342_142960

5. alpha-D-glucose 1,6-phosphomutase, EC 5.4.2.2, 2.7.5.1
   Glucose-1-phosphate ⇌ beta-D-Glucose 6-phosphate  (cytosol)
   Genes: NODE_1_2227011_2228522

6. D-Ribose 1,5-phosphomutase, EC 5.4.2.2, 2.7.5.1
   Ribose 1-phosphate ⇌ alpha-D-Ribose 5-phosphate  (cytosol)
   Genes: NODE_1_2227011_2228522

Genes: NODE_1_2227011_2228522, NODE_3_144342_142960